A KEGG organism pathway
Organism: Aeromonas allosaccharophila (Prokaryotes > Bacteria > other Gammaproteobacteria > Aeromonas) (part 1 of 2)
Derived from the reference map by orthology, which does not show that the pathway is active here.

Reaction sequence 1
(1) D-Fructose 6-phosphate + D-Glyceraldehyde 3-phosphate <=> D-Erythrose 4-phosphate + D-Xylulose 5-phosphate (R01067, EC 2.2.1.1). Catalysed by transketolase: tkt (I6G90_21175).
(2) D-Erythrose 4-phosphate + D-Fructose 6-phosphate <=> Sedoheptulose 7-phosphate + D-Glyceraldehyde 3-phosphate. Sedoheptulose 7-phosphate + D-Glyceraldehyde 3-phosphate <=> D-Erythrose 4-phosphate + D-Fructose 6-phosphate (R08575, EC 2.2.1.2). Catalysed by transaldolase: tal (I6G90_21070).
(3) Sedoheptulose 7-phosphate + D-Glyceraldehyde 3-phosphate <=> D-Ribose 5-phosphate + D-Xylulose 5-phosphate (R01641, EC 2.2.1.1). Catalysed by transketolase: tkt.
(4) D-Xylulose 5-phosphate <=> D-Ribulose 5-phosphate. D-Ribulose 5-phosphate <=> D-Xylulose 5-phosphate (R01529, EC 5.1.3.1). Catalysed by ribulose-phosphate 3-epimerase: I6G90_10605.
(5) D-Ribulose 5-phosphate <=> D-Ribose 5-phosphate. D-Ribose 5-phosphate <=> D-Ribulose 5-phosphate (R01056, EC 5.3.1.6). Catalysed by ribose 5-phosphate isomerase A: rpiA (I6G90_08190).

Reaction sequence 2 (genes listed for only part of it)
(1) Oxaloacetate + Propanoyl-CoA <=> 2-Methylcitrate. 2-Methylcitrate + CoA <=> Propanoyl-CoA + Oxaloacetate + H2O (R00931, EC 2.3.3.5). Catalysed by 2-methylcitrate synthase: prpC (I6G90_05270).
(2) 2-Methylcitrate <=> 2-Methyl-trans-aconitate. Reaction R11263. No gene is listed for this step.
(3) 2-Methyl-trans-aconitate <=> (Z)-But-2-ene-1,2,3-tricarboxylate. Reaction R11264. No gene is listed for this step.
- Alternative to steps 2-3: 2-Methylcitrate <=> (Z)-But-2-ene-1,2,3-tricarboxylate. 2-Methylcitrate <=> (Z)-But-2-ene-1,2,3-tricarboxylate + H2O (R04424, EC 4.2.1.79). Catalysed by 2-methylcitrate dehydratase: I6G90_05265.
(4) (Z)-But-2-ene-1,2,3-tricarboxylate <=> (2S,3R)-3-Hydroxybutane-1,2,3-tricarboxylate. (2S,3R)-3-Hydroxybutane-1,2,3-tricarboxylate <=> (Z)-But-2-ene-1,2,3-tricarboxylate + H2O (R04425, EC 4.2.1.99). Catalysed by aconitate hydratase 2 / 2-methylisocitrate dehydratase: acnB (I6G90_13880).
(5) (2S,3R)-3-Hydroxybutane-1,2,3-tricarboxylate <=> Succinate. (2S,3R)-3-Hydroxybutane-1,2,3-tricarboxylate <=> Pyruvate + Succinate (R00409, EC 4.1.3.30). Catalysed by isocitrate/methylisocitrate lyase: aceA (I6G90_02395); methylisocitrate lyase: prpB (I6G90_05275).
(6) Succinate <=> Fumarate. Quinone + Succinate <=> Hydroquinone + Fumarate (R02164, EC 1.3.5.1). Catalysed by succinate dehydrogenase flavoprotein subunit: sdhA (I6G90_06070); succinate dehydrogenase iron-sulfur subunit: I6G90_06065; succinate dehydrogenase cytochrome b subunit: sdhC (I6G90_06080); succinate dehydrogenase membrane anchor subunit: sdhD (I6G90_06075); succinate dehydrogenase flavoprotein subunit: frdA (I6G90_10715); succinate dehydrogenase iron-sulfur subunit: I6G90_10720; succinate dehydrogenase subunit C: I6G90_10725; succinate dehydrogenase subunit D: frdD (I6G90_10730).
(7) Fumarate <=> (S)-Malate. (S)-Malate <=> Fumarate + H2O (R01082, EC 4.2.1.2). Catalysed by fumarate hydratase, class I: I6G90_04495.
(8) (S)-Malate <=> Oxaloacetate. (S)-Malate + NAD+ <=> Oxaloacetate + NADH + H+ (R00342, EC 1.1.1.37). Catalysed by malate dehydrogenase: mdh (I6G90_18740).

Reaction sequence 3
(1) Sulfate <=> Adenylyl sulfate. ATP + Sulfate <=> Diphosphate + Adenylyl sulfate (R00529, EC 2.7.7.4). Catalysed by sulfate adenylyltransferase subunit 1: cysN (I6G90_12515); sulfate adenylyltransferase subunit 2: cysD (I6G90_12520).
(2) Adenylyl sulfate <=> 3'-Phosphoadenylyl sulfate. ATP + Adenylyl sulfate <=> ADP + 3'-Phosphoadenylyl sulfate (R00509, EC 2.7.1.25). Catalysed by adenylylsulfate kinase: cysC (I6G90_12505).
(3) 3'-Phosphoadenylyl sulfate <=> Sulfite. Thioredoxin + 3'-Phosphoadenylyl sulfate <=> Thioredoxin disulfide + Sulfite + Adenosine 3',5'-bisphosphate (R02021, EC 1.8.4.8). Catalysed by phosphoadenosine phosphosulfate reductase: I6G90_11105.
(4) Sulfite <=> Hydrogen sulfide. Hydrogen sulfide + 3 NADP+ + 3 H2O <=> Sulfite + 3 NADPH + 3 H+ (R00858, EC 1.8.1.2). Catalysed by sulfite reductase (NADPH) flavoprotein alpha-component: I6G90_11095; sulfite reductase (NADPH) hemoprotein beta-component: cysI (I6G90_11100); anaerobic sulfite reductase subunit C: asrC (I6G90_07260); anaerobic sulfite reductase subunit A: asrA (I6G90_07250); anaerobic sulfite reductase subunit B: asrB (I6G90_07255).

Reaction sequence 4
(1) Nitrate => Nitrite. Nitrite + Acceptor + H2O <=> Nitrate + Reduced acceptor (R00798, EC 1.7.99.-). Catalysed by nitrate reductase (cytochrome): napA (I6G90_09010); nitrate reductase (cytochrome), electron transfer subunit: I6G90_08995. Alternatively: 2 Ferrocytochrome + Nitrate <=> 2 Ferricytochrome + Nitrite + H2O (R03071, EC 1.9.6.1). Catalysed by nitrate reductase (cytochrome): napA.
(2) Nitrite <=> Ammonia. Ammonia + 3 NAD+ + 2 H2O <=> Nitrite + 3 NADH + 3 H+ (R00787, EC 1.7.1.15). Catalysed by nitrite reductase (NADH) large subunit: I6G90_15280; nitrite reductase (NADH) small subunit: nirD (I6G90_15285). Alternatively: Ammonia + 2 H2O + 6 Ferricytochrome c <=> Nitrite + 6 Ferrocytochrome c + 6 H+ (R05712, EC 1.7.2.2). Catalysed by nitrite reductase (cytochrome c-552): nrfA (I6G90_03855).

Reaction sequence 5
(1) Acetyl-CoA <=> Acetyl phosphate. Acetyl-CoA + Orthophosphate <=> CoA + Acetyl phosphate (R00230, EC 2.3.1.8). Catalysed by phosphate acetyltransferase: pta (I6G90_19520); putative phosphotransacetylase: I6G90_11495.
(2) Acetyl phosphate <=> Acetate. ATP + Acetate <=> ADP + Acetyl phosphate (R00315, EC 2.7.2.1). Catalysed by acetate kinase: I6G90_12115, I6G90_19525.

Reaction sequence 6 (genes listed for only part of it)
(1) CO2 + D-Ribulose 1,5-bisphosphate <=> 3-Phospho-D-glycerate. Reaction R00024. No gene is listed for this step.
(2) 3-Phospho-D-glycerate <=> 3-Phospho-D-glyceroyl phosphate. ATP + 3-Phospho-D-glycerate <=> ADP + 3-Phospho-D-glyceroyl phosphate (R01512, EC 2.7.2.3). Catalysed by phosphoglycerate kinase: I6G90_20285.
(3) 3-Phospho-D-glyceroyl phosphate <=> D-Glyceraldehyde 3-phosphate. D-Glyceraldehyde 3-phosphate + Orthophosphate + NAD+ <=> 3-Phospho-D-glyceroyl phosphate + NADH + H+ (R01061, EC 1.2.1.12). Catalysed by glyceraldehyde 3-phosphate dehydrogenase (phosphorylating): I6G90_11055, gap (I6G90_12555).
(4) D-Glyceraldehyde 3-phosphate <=> Glycerone phosphate (R01015, EC 5.3.1.1). Catalysed by triosephosphate isomerase (TIM): I6G90_04105, I6G90_11785.
(5) D-Glyceraldehyde 3-phosphate + Glycerone phosphate <=> D-Fructose 1,6-bisphosphate. D-Fructose 1,6-bisphosphate <=> Glycerone phosphate + D-Glyceraldehyde 3-phosphate (R01068, EC 4.1.2.13). Catalysed by fructose-bisphosphate aldolase, class II: fbaA (I6G90_20290).
(6) D-Fructose 1,6-bisphosphate <=> D-Fructose 6-phosphate. D-Fructose 1,6-bisphosphate + H2O <=> D-Fructose 6-phosphate + Orthophosphate (R00762, EC 3.1.3.11). Catalysed by fructose-1,6-bisphosphatase II: glpX (I6G90_14330); fructose-1,6-bisphosphatase I: fbp (I6G90_03915).
(7) D-Fructose 6-phosphate + D-Glyceraldehyde 3-phosphate <=> D-Erythrose 4-phosphate + D-Xylulose 5-phosphate. Reaction R01067 (tkt), as in step 1 of reaction sequence 1.
(8) D-Erythrose 4-phosphate + Glycerone phosphate <=> Sedoheptulose 1,7-bisphosphate. Sedoheptulose 1,7-bisphosphate <=> Glycerone phosphate + D-Erythrose 4-phosphate (R01829, EC 4.1.2.13). Catalysed by fructose-bisphosphate aldolase, class II: fbaA.
(9) From the product of step 7: D-Erythrose 4-phosphate + D-Fructose 6-phosphate <=> Sedoheptulose 7-phosphate + D-Glyceraldehyde 3-phosphate. Reaction R08575 (tal), as in step 2 of reaction sequence 1.
(10) From the product of step 8: Sedoheptulose 1,7-bisphosphate <=> Sedoheptulose 7-phosphate. Reaction R01845. No gene is listed for this step.
(11) Sedoheptulose 7-phosphate + D-Glyceraldehyde 3-phosphate <=> D-Ribose 5-phosphate + D-Xylulose 5-phosphate. Reaction R01641 (tkt), as in step 3 of reaction sequence 1.
(12) D-Ribose 5-phosphate <=> D-Ribulose 5-phosphate. Reaction R01056 (rpiA), as in step 5 of reaction sequence 1.
(13) From the product of step 11: D-Xylulose 5-phosphate <=> D-Ribulose 5-phosphate. Reaction R01529 (I6G90_10605), as in step 4 of reaction sequence 1.
(14) D-Ribulose 5-phosphate <=> D-Ribulose 1,5-bisphosphate. ATP + D-Ribulose 5-phosphate <=> ADP + D-Ribulose 1,5-bisphosphate (R01523, EC 2.7.1.19). Catalysed by phosphoribulokinase: I6G90_20635.

Reaction sequence 7 (genes listed for only part of it)
(1) Acetyl-CoA <=> Pyruvate. 2 Reduced ferredoxin + Acetyl-CoA + CO2 + 2 H+ <=> 2 Oxidized ferredoxin + Pyruvate + CoA (R01196, EC 1.2.7.1). Catalysed by pyruvate-ferredoxin/flavodoxin oxidoreductase: nifJ (I6G90_01840). Alternatively: Pyruvate + CoA + Oxidized flavodoxin <=> Acetyl-CoA + CO2 + Reduced flavodoxin (R10866, EC 1.2.8.1). Catalysed by pyruvate-ferredoxin/flavodoxin oxidoreductase: nifJ.
(2) Pyruvate <=> Phosphoenolpyruvate. ATP + Pyruvate + H2O <=> AMP + Phosphoenolpyruvate + Orthophosphate (R00199, EC 2.7.9.2). Catalysed by pyruvate, water dikinase: ppsA (I6G90_07660).
(3) Phosphoenolpyruvate <=> Oxaloacetate. Orthophosphate + Oxaloacetate <=> H2O + Phosphoenolpyruvate + CO2 (R00345, EC 4.1.1.31). Catalysed by phosphoenolpyruvate carboxylase: ppc (I6G90_13735).
(4) Oxaloacetate <=> (S)-Malate. Reaction R00342 (mdh), as in step 8 of reaction sequence 2.
(5) (S)-Malate <=> Fumarate. Reaction R01082 (I6G90_04495), as in step 7 of reaction sequence 2.
(6) Fumarate <=> Succinate. Reaction R02164 (sdhA, I6G90_06065, sdhC, sdhD, frdA, I6G90_10720, I6G90_10725, frdD), as in step 6 of reaction sequence 2.
(7) Succinate <=> Succinyl-CoA. ATP + Succinate + CoA <=> ADP + Orthophosphate + Succinyl-CoA (R00405, EC 6.2.1.5). Catalysed by succinyl-CoA synthetase alpha subunit: sucD (I6G90_06045); succinyl-CoA synthetase beta subunit: sucC (I6G90_06050).
(8) Succinyl-CoA <=> 2-Oxoglutarate. Reaction R01197. No gene is listed for this step.
(9) 2-Oxoglutarate <=> Isocitrate. Isocitrate + NADP+ <=> 2-Oxoglutarate + CO2 + NADPH + H+ (R00267, EC 1.1.1.42). Catalysed by isocitrate dehydrogenase: icd (I6G90_08370).
(10) Isocitrate <=> cis-Aconitate. Isocitrate <=> cis-Aconitate + H2O (R01900, EC 4.2.1.3). Catalysed by aconitate hydratase 2 / 2-methylisocitrate dehydratase: acnB.
(11) cis-Aconitate <=> Citrate. Citrate <=> cis-Aconitate + H2O (R01325, EC 4.2.1.3). Catalysed by aconitate hydratase 2 / 2-methylisocitrate dehydratase: acnB.
(12) Citrate <=> (3S)-Citryl-CoA. Reaction R01322. No gene is listed for this step.
(13) (3S)-Citryl-CoA <=> Oxaloacetate + Acetyl-CoA. Reaction R00354. No gene is listed for this step.

Reaction sequence 8 (genes listed for only part of it)
(1) beta-D-Glucose 6-phosphate <=> D-Glucono-1,5-lactone 6-phosphate. Reaction R02736 or R10907. No gene is listed for this step.
(2) D-Glucono-1,5-lactone 6-phosphate <=> 6-Phospho-D-gluconate. Reaction R02035. No gene is listed for this step.
(3) 6-Phospho-D-gluconate <=> D-Ribulose 5-phosphate. Reaction R01528 or R10221. No gene is listed for this step.
(4) D-Ribulose 5-phosphate <=> D-Xylulose 5-phosphate. Reaction R01529 (I6G90_10605), as in step 4 of reaction sequence 1.
(5) From the product of step 3: D-Ribulose 5-phosphate <=> D-Ribose 5-phosphate. Reaction R01056 (rpiA), as in step 5 of reaction sequence 1.
(6) D-Ribose 5-phosphate + D-Xylulose 5-phosphate <=> Sedoheptulose 7-phosphate + D-Glyceraldehyde 3-phosphate. Reaction R01641 (tkt), as in step 3 of reaction sequence 1.
(7) Sedoheptulose 7-phosphate + D-Glyceraldehyde 3-phosphate <=> D-Erythrose 4-phosphate + D-Fructose 6-phosphate. Reaction R08575 (tal), as in step 2 of reaction sequence 1.
(8) D-Erythrose 4-phosphate + D-Xylulose 5-phosphate <=> D-Fructose 6-phosphate + D-Glyceraldehyde 3-phosphate. Reaction R01067 (tkt), as in step 1 of reaction sequence 1.
(9) D-Fructose 6-phosphate <=> alpha-D-Glucose 6-phosphate. alpha-D-Glucose 6-phosphate <=> D-Fructose 6-phosphate (R13199, EC 5.3.1.9). Catalysed by glucose-6-phosphate isomerase: pgi (I6G90_16430); glucose-6-phosphate isomerase, archaeal: I6G90_04590.
(10) alpha-D-Glucose 6-phosphate <=> beta-D-Glucose 6-phosphate (R02739, EC 5.1.3.15, 5.3.1.9). Catalysed by glucose-6-phosphate 1-epimerase: I6G90_12550; glucose-6-phosphate isomerase: pgi; glucose-6-phosphate isomerase, archaeal: I6G90_04590.

Reaction sequence 9 (genes listed for only part of it)
(1) Glycine <=> L-Serine. 5,10-Methylenetetrahydrofolate + Glycine + H2O <=> Tetrahydrofolate + L-Serine (R00945, EC 2.1.2.1). Catalysed by glycine hydroxymethyltransferase: I6G90_20145.
(2) L-Serine <=> Hydroxypyruvate. Reaction R00588. No gene is listed for this step.
(3) Hydroxypyruvate <=> D-Glycerate. D-Glycerate + NAD+ <=> Hydroxypyruvate + NADH + H+ (R01388, EC 1.1.1.29). Catalysed by glycerate dehydrogenase: I6G90_10835.
(4) D-Glycerate <=> 2-Phospho-D-glycerate. D-Glycerate + ATP <=> 2-Phospho-D-glycerate + ADP (R08572, EC 2.7.1.165). Catalysed by glycerate 2-kinase: I6G90_18610.
(5) 2-Phospho-D-glycerate <=> Phosphoenolpyruvate. 2-Phospho-D-glycerate <=> Phosphoenolpyruvate + H2O (R00658, EC 4.2.1.11). Catalysed by enolase 1/2/3: eno (I6G90_12210).
(6) Phosphoenolpyruvate <=> Oxaloacetate. Reaction R00345 (ppc), as in step 3 of reaction sequence 7.
(7) Oxaloacetate <=> (S)-Malate. Reaction R00342 (mdh), as in step 8 of reaction sequence 2.
(8) (S)-Malate <=> L-Malyl-CoA. Reaction R01256. No gene is listed for this step.
(9) L-Malyl-CoA <=> Glyoxylate. Reaction R00473. No gene is listed for this step.
(10) Glyoxylate <=> Glycine. Reaction R00588. No gene is listed for this step.

Reaction sequence 10 (genes listed for only part of it)
(1) D-Gluconic acid <=> 2-Dehydro-3-deoxy-D-gluconate. Reaction R01538. No gene is listed for this step.
(2) 2-Dehydro-3-deoxy-D-gluconate <=> 2-Dehydro-3-deoxy-6-phospho-D-gluconate. ATP + 2-Dehydro-3-deoxy-D-gluconate <=> ADP + 2-Dehydro-3-deoxy-6-phospho-D-gluconate (R01541, EC 2.7.1.45). Catalysed by 2-dehydro-3-deoxygluconokinase: I6G90_00975, I6G90_05790.
(3) 2-Dehydro-3-deoxy-6-phospho-D-gluconate <=> D-Glyceraldehyde 3-phosphate + Pyruvate (R05605, EC 4.1.2.14). Catalysed by 2-dehydro-3-deoxyphosphogluconate aldolase / (4S)-4-hydroxy-2-oxoglutarate aldolase: I6G90_00970, I6G90_05785, I6G90_14925.
(4) D-Glyceraldehyde 3-phosphate <=> 3-Phospho-D-glyceroyl phosphate. Reaction R01061 (I6G90_11055, gap), as in step 3 of reaction sequence 6.
(5) 3-Phospho-D-glyceroyl phosphate <=> 3-Phospho-D-glycerate. Reaction R01512 (I6G90_20285), as in step 2 of reaction sequence 6.

Reaction sequence 11 (genes listed for only part of it)
(1) L-Lysine <=> Cadaverine. L-Lysine <=> Cadaverine + CO2 (R00462, EC 4.1.1.18). Catalysed by lysine decarboxylase: I6G90_00025.
(2) Cadaverine <=> 5-Aminopentanal. Reaction R12214. No gene is listed for this step.
(3) 5-Aminopentanal <=> 5-Aminopentanoate. 5-Aminopentanal + NAD+ + H2O <=> 5-Aminopentanoate + NADH + H+ (R12215, EC 1.2.1.19). Catalysed by aminobutyraldehyde dehydrogenase: I6G90_03690.
(4) 5-Aminopentanoate <=> 5-Oxopentanoate. 5-Aminopentanoate + 2-Oxoglutarate <=> 5-Oxopentanoate + L-Glutamate (R02274, EC 2.6.1.48). Catalysed by 4-aminobutyrate aminotransferase / (S)-3-amino-2-methylpropionate transaminase / 5-aminovalerate transaminase: gabT (I6G90_00720).
(5) 5-Oxopentanoate <=> Glutarate. 5-Oxopentanoate + NAD+ + H2O <=> Glutarate + NADH + H+ (R02401, EC 1.2.1.20). Catalysed by succinate-semialdehyde dehydrogenase / glutarate-semialdehyde dehydrogenase: I6G90_00725.
(6) Glutarate + 2-Oxoglutarate <=> (S)-2-Hydroxyglutarate + Succinate. Reaction R12216. No gene is listed for this step.
(7) (S)-2-Hydroxyglutarate <=> 2-Oxoglutarate. Reaction R12217. No gene is listed for this step.

Further reactions
- Acetyl-CoA <=> Malonyl-CoA. ATP + Acetyl-CoA + HCO3- <=> ADP + Orthophosphate + Malonyl-CoA (R00742, EC 6.4.1.2). Catalysed by acetyl-CoA carboxylase, biotin carboxylase subunit: accC (I6G90_20055); acetyl-CoA carboxylase carboxyl transferase subunit alpha: accA (I6G90_21060); acetyl-CoA carboxylase carboxyl transferase subunit beta: I6G90_07290; acetyl-CoA carboxylase biotin carboxyl carrier protein: I6G90_20060.
- 3-Hydroxypropionyl-CoA <=> Propenoyl-CoA. 3-Hydroxypropionyl-CoA <=> Propenoyl-CoA + H2O (R03045, EC 4.2.1.17). Catalysed by 3-hydroxyacyl-CoA dehydrogenase / enoyl-CoA hydratase / 3-hydroxybutyryl-CoA epimerase: fadJ (I6G90_05445); 3-hydroxyacyl-CoA dehydrogenase / enoyl-CoA hydratase / 3-hydroxybutyryl-CoA epimerase / enoyl-CoA isomerase: fadB (I6G90_16350).
- Propenoyl-CoA <=> Propanoyl-CoA. Propanoyl-CoA + NADP+ <=> Propenoyl-CoA + NADPH + H+ (R00919, EC 1.3.1.-). Catalysed by acrylyl-CoA reductase (NADPH): I6G90_16530.
- Crotonoyl-CoA <=> (S)-3-Hydroxybutanoyl-CoA. (S)-3-Hydroxybutanoyl-CoA <=> Crotonoyl-CoA + H2O (R03026, EC 4.2.1.17). Catalysed by 3-hydroxyacyl-CoA dehydrogenase / enoyl-CoA hydratase / 3-hydroxybutyryl-CoA epimerase: fadJ; 3-hydroxyacyl-CoA dehydrogenase / enoyl-CoA hydratase / 3-hydroxybutyryl-CoA epimerase / enoyl-CoA isomerase: fadB.
- (S)-3-Hydroxybutanoyl-CoA <=> Acetoacetyl-CoA. (S)-3-Hydroxybutanoyl-CoA + NAD+ <=> Acetoacetyl-CoA + NADH + H+ (R01975, EC 1.1.1.35). Catalysed by 3-hydroxyacyl-CoA dehydrogenase / enoyl-CoA hydratase / 3-hydroxybutyryl-CoA epimerase: fadJ; 3-hydroxyacyl-CoA dehydrogenase / enoyl-CoA hydratase / 3-hydroxybutyryl-CoA epimerase / enoyl-CoA isomerase: fadB.
- Acetoacetyl-CoA <=> Acetyl-CoA. 2 Acetyl-CoA <=> CoA + Acetoacetyl-CoA (R00238, EC 2.3.1.16, 2.3.1.9). Catalysed by acetyl-CoA C-acetyltransferase: I6G90_05510; acetyl-CoA acyltransferase: fadI (I6G90_05450), fadA (I6G90_16345).
- Acetaldehyde <=> Acetyl-CoA. Acetaldehyde + CoA + NAD+ <=> Acetyl-CoA + NADH + H+ (R00228, EC 1.2.1.10). Catalysed by acetaldehyde dehydrogenase (acetylating): I6G90_11525; acetaldehyde dehydrogenase / alcohol dehydrogenase: adhE (I6G90_08280).
- Oxaloacetate + Acetyl-CoA <=> Citrate. Citrate + CoA <=> Acetyl-CoA + H2O + Oxaloacetate (R00351, EC 2.3.3.1, 2.3.3.5). Catalysed by citrate synthase: I6G90_06090; 2-methylcitrate synthase: prpC.
- Isocitrate <=> Oxalosuccinate. Isocitrate + NADP+ <=> Oxalosuccinate + NADPH + H+ (R01899, EC 1.1.1.42). Catalysed by isocitrate dehydrogenase: icd.
- Oxalosuccinate <=> 2-Oxoglutarate. Oxalosuccinate <=> 2-Oxoglutarate + CO2 (R00268, EC 1.1.1.42). Catalysed by isocitrate dehydrogenase: icd.
- 2-Oxoglutarate <=> L-Glutamate. L-Glutamate + NADP+ + H2O <=> 2-Oxoglutarate + Ammonia + NADPH + H+ (R00248, EC 1.4.1.13). Catalysed by glutamate synthase (NADPH) large chain: gltB (I6G90_03020); glutamate synthase (NADPH) small chain: I6G90_03015.
- L-Lysine <=> D-Lysine (R00460, EC 5.1.1.10). Catalysed by amino-acid racemase: I6G90_12130; amino-acid racemase: alr (I6G90_08240).
- (R)-2-Hydroxyglutarate <=> 2-Oxoglutarate (R13036, EC 1.1.-.-). Catalysed by (R)-2-hydroxyglutarate dehydrogenase: I6G90_07345.
- 5-Carboxy-2-pentenoyl-CoA <=> (3S)-3-Hydroxyadipyl-CoA. 5-Carboxy-2-pentenoyl-CoA + H2O <=> (3S)-3-Hydroxyadipyl-CoA (R06942, EC 4.2.1.17). Catalysed by 3-hydroxyacyl-CoA dehydrogenase / enoyl-CoA hydratase / 3-hydroxybutyryl-CoA epimerase: fadJ; 3-hydroxyacyl-CoA dehydrogenase / enoyl-CoA hydratase / 3-hydroxybutyryl-CoA epimerase / enoyl-CoA isomerase: fadB.
- (3S)-3-Hydroxyadipyl-CoA <=> 3-Oxoadipyl-CoA. (3S)-3-Hydroxyadipyl-CoA + NAD+ <=> 3-Oxoadipyl-CoA + NADH + H+ (R06941, EC 1.1.1.35). Catalysed by 3-hydroxyacyl-CoA dehydrogenase / enoyl-CoA hydratase / 3-hydroxybutyryl-CoA epimerase: fadJ; 3-hydroxyacyl-CoA dehydrogenase / enoyl-CoA hydratase / 3-hydroxybutyryl-CoA epimerase / enoyl-CoA isomerase: fadB.
- 3-Oxoadipyl-CoA <=> Succinyl-CoA. Succinyl-CoA + Acetyl-CoA <=> CoA + 3-Oxoadipyl-CoA (R00829, EC 2.3.1.16). Catalysed by acetyl-CoA acyltransferase: fadI, fadA.
- Acetate <=> Acetyl-CoA. ATP + Acetate + CoA <=> AMP + Diphosphate + Acetyl-CoA (R00235, EC 6.2.1.1). Catalysed by acetyl-CoA synthetase: acs (I6G90_20070).
- CO2 <=> Formate. CO2 + Hydrogen <=> Formate (R12754, EC 1.17.98.5). Catalysed by formate dehydrogenase (hydrogenase) / hydrogen-dependent carbon dioxide reductase: fdhF (I6G90_05755).
- Formate + Tetrahydrofolate <=> 10-Formyltetrahydrofolate. Tetrahydrofolate + Formate + ATP <=> ADP + Orthophosphate + 10-Formyltetrahydrofolate (R00943, EC 6.3.4.3). Catalysed by formate--tetrahydrofolate ligase: I6G90_08920.
- 10-Formyltetrahydrofolate <=> 5,10-Methenyltetrahydrofolate. 5,10-Methenyltetrahydrofolate + H2O <=> 10-Formyltetrahydrofolate + H+ (R01655, EC 3.5.4.9). Catalysed by methylenetetrahydrofolate dehydrogenase (NADP+) / methenyltetrahydrofolate cyclohydrolase: folD (I6G90_07050).
- 5,10-Methenyltetrahydrofolate <=> 5,10-Methylenetetrahydrofolate. 5,10-Methylenetetrahydrofolate + NADP+ <=> 5,10-Methenyltetrahydrofolate + NADPH (R01220, EC 1.5.1.5). Catalysed by methylenetetrahydrofolate dehydrogenase (NADP+) / methenyltetrahydrofolate cyclohydrolase: folD.
- 5,10-Methylenetetrahydrofolate <=> 5-Methyltetrahydrofolate. 5-Methyltetrahydrofolate + NAD+ <=> 5,10-Methylenetetrahydrofolate + NADH + H+ (R07168, EC 1.5.1.54). Catalysed by methylenetetrahydrofolate reductase (NADH): metF (I6G90_13535).
- (2R)-3-Sulfolactate <=> 3-Sulfopyruvate. (2R)-3-Sulfolactate + NAD+ <=> 3-Sulfopyruvate + NADH + H+ (R07136, EC 1.1.1.37). Catalysed by malate dehydrogenase: mdh.
- L-Aspartate <=> 4-Phospho-L-aspartate. ATP + L-Aspartate <=> ADP + 4-Phospho-L-aspartate (R00480, EC 2.7.2.4). Catalysed by aspartate kinase: lysC (I6G90_07225), I6G90_18065; bifunctional aspartokinase / homoserine dehydrogenase 1: thrA (I6G90_01030); bifunctional aspartokinase / homoserine dehydrogenase 2: I6G90_18310.
- 4-Phospho-L-aspartate <=> L-Aspartate 4-semialdehyde. L-Aspartate 4-semialdehyde + Orthophosphate + NADP+ <=> 4-Phospho-L-aspartate + NADPH + H+ (R02291, EC 1.2.1.11). Catalysed by aspartate-semialdehyde dehydrogenase: asd (I6G90_05730), I6G90_07305.
- Ascorbate <=> L-Ascorbate 6-phosphate. Protein N(pi)-phospho-L-histidine + Ascorbate <=> Protein histidine + L-Ascorbate 6-phosphate (R07671, EC 2.7.1.194). Catalysed by ascorbate PTS system EIIA or EIIAB component: I6G90_16520; ascorbate PTS system EIIB component: I6G90_16515; ascorbate PTS system EIIC component: I6G90_16510.
- D-Galacturonate <=> D-Tagaturonate (R01983, EC 5.3.1.12). Catalysed by glucuronate isomerase: uxaC (I6G90_00980).
- 3-Oxopropanoate <=> Acetyl-CoA. 3-Oxopropanoate + CoA + NAD+ <=> Acetyl-CoA + CO2 + NADH + H+ (R00705, EC 1.2.1.18, 1.2.1.27). Catalysed by malonate-semialdehyde dehydrogenase (acetylating) / methylmalonate-semialdehyde dehydrogenase: I6G90_16885.
- 3-Oxopropanoate <=> Acetyl-CoA. 3-Oxopropanoate + CoA + NADP+ <=> Acetyl-CoA + CO2 + NADPH + H+ (R00706, EC 1.2.1.18). Catalysed by malonate-semialdehyde dehydrogenase (acetylating) / methylmalonate-semialdehyde dehydrogenase: I6G90_16885.
- D-Fructose 6-phosphate <=> D-Fructose 1,6-bisphosphate. ATP + D-Fructose 6-phosphate <=> ADP + D-Fructose 1,6-bisphosphate (R00756, EC 2.7.1.11). Catalysed by 6-phosphofructokinase 1: pfkA (I6G90_04100).
- 6-Phospho-D-gluconate <=> 2-Dehydro-3-deoxy-6-phospho-D-gluconate. 6-Phospho-D-gluconate <=> 2-Dehydro-3-deoxy-6-phospho-D-gluconate + H2O (R02036, EC 4.2.1.12). Catalysed by phosphogluconate dehydratase: I6G90_14930.
- Oxaloacetate <=> Phosphoenolpyruvate. ATP + Oxaloacetate <=> ADP + Phosphoenolpyruvate + CO2 (R00341, EC 4.1.1.49). Catalysed by phosphoenolpyruvate carboxykinase (ATP): pckA (I6G90_13660).
- (S)-Malate <=> Pyruvate + CO2. (S)-Malate + NADP+ <=> Pyruvate + CO2 + NADPH + H+ (R00216, EC 1.1.1.40). Catalysed by malate dehydrogenase (oxaloacetate-decarboxylating)(NADP+): I6G90_14980.
- 2-Oxo-2,3-dihydrofuran-5-acetate <=> 3-Oxoadipate. 2-Oxo-2,3-dihydrofuran-5-acetate + H2O <=> 3-Oxoadipate (R02991, EC 3.1.1.24). Catalysed by 3-oxoadipate enol-lactonase: I6G90_08950.
- 3-(Methylthio)propanoate <=> 3-(Methylthio)propanoyl-CoA. ATP + 3-(Methylthio)propanoate + CoA <=> AMP + Diphosphate + 3-(Methylthio)propanoyl-CoA (R10820, EC 6.2.1.44). Catalysed by 3-(methylthio)propionyl---CoA ligase: I6G90_04295.
- Glycolate <=> Glyoxylate. Glycolate + NAD+ <=> Glyoxylate + NADH + H+ (R00717, EC 1.1.1.29). Catalysed by glycerate dehydrogenase: I6G90_10835.
- Fumarate + Acetoacetate <=> 4-Fumarylacetoacetate. Acetoacetate + Fumarate <=> 4-Fumarylacetoacetate + H2O (R01364, EC 3.7.1.2). Catalysed by fumarylacetoacetate (FAA) hydrolase: I6G90_07500.
- (S)-Malate <=> Glyoxylate. (S)-Malate + CoA <=> Acetyl-CoA + H2O + Glyoxylate (R00472, EC 2.3.3.9). Catalysed by malate synthase: I6G90_02400.

The pathway described above: Microbial metabolism in diverse environments - Aeromonas allosaccharophila
KEGG pathway aall01120
Class: Pathway map
